One subsystem of Fischerella-sp-NIES-3754 (paromita98/RECONSTRUCTION-OF-GENOME-SCALE-METABOLIC-MODEL), a genome-scale metabolic model of an organism or community that the file does not name: 87 reactions and 9 genes.

1. Butanoate:CoA ligase (AMP-forming), EC 6.2.1.3
   ATP + CoA + Butyrate => PPi + H+ + AMP + Butyryl-CoA  (cytosol)

2. Palmitate:CoA ligase (AMP-forming), EC 6.2.1.3
   ATP + CoA + Palmitate => PPi + H+ + AMP + Palmitoyl-CoA  (cytosol)

3. FACOAL140(ISO), EC 6.2.1.3
   ATP + CoA + fa1 => PPi + AMP + fa1coa  (cytosol)

4. FACOAL150(anteiso), EC 6.2.1.3
   ATP + CoA + fa4 => PPi + AMP + fa4coa  (cytosol)

5. FACOAL150(ISO), EC 6.2.1.3
   ATP + CoA + fa3 => PPi + AMP + fa3coa  (cytosol)

6. FACOAL160(ISO), EC 6.2.1.3
   ATP + CoA + fa6 => PPi + AMP + fa6coa  (cytosol)

7. FACOAL170(anteiso), EC 6.2.1.3
   ATP + CoA + fa12 => PPi + AMP + fa12coa  (cytosol)

8. FACOAL170(ISO), EC 6.2.1.3
   ATP + CoA + fa11 => PPi + AMP + fa11coa  (cytosol)

9. (3R)-3-Hydroxybutanoyl-[acyl-carrier-protein] hydro-lyase, EC 4.2.1.59, 4.2.1.58, 4.2.1.60, 4.2.1.61
   (R)-3-Hydroxybutanoyl-[acyl-carrier protein] => H2O + But-2-enoyl-[acyl-carrier protein]  (cytosol)

10. 3-hydroxyacyl-[acyl-carrier-protein] dehydratase (n-C4:0), EC 4.2.1.59, 4.2.1.58, 4.2.1.60, 4.2.1.61
   (R)-3-Hydroxyacyl-[acyl-carrier protein] <=> H2O + But-2-enoyl-[acyl-carrier protein]  (cytosol)

11. (3R)-3-Hydroxybutanoyl-[acyl-carrier-protein] hydro-lyase, EC 4.2.1.59, 4.2.1.58, 4.2.1.60, 4.2.1.61
   D-3-Hydroxyhexanoyl-[acp] <=> H2O + (2E)-Hexenoyl-[acp]  (cytosol)

12. Hexanoyl-[acyl-carrier protein]:oxoacyl- and enoyl-reducing and thioester-hydrolysing), EC 1.3.1.39, 1.3.1.10
   H+ + NADPH + (2E)-Hexenoyl-[acp] => NADP + Hexanoyl-ACP  (cytosol)
   Genes: NZ_AP017305_1_5526281_5525523

13. hexanoyl-[acyl-carrier protein]:malonyl-[acyl-carrier-protein] C-acyltransferase (decarboxylating), EC 2.3.1.179, 2.3.1.41
   H+ + Hexanoyl-ACP + Malonyl-acyl-carrierprotein- => CO2 + 3-oxooctanoyl-acp + ACP  (cytosol)
   Genes: NZ_AP017305_1_3548703_3549665 or NZ_AP017305_1_521563_522789

14. (3R)-3-Hydroxyoctanoyl-[acyl-carrier-protein]:NADP+ oxidoreductase, EC 1.1.1.100
   NADP + (R)-3-Hydroxyoctanoyl-[acyl-carrier protein] <=> H+ + NADPH + 3-oxooctanoyl-acp  (cytosol)
   Genes: NZ_AP017305_1_1519689_1518958

15. (3R)-3-Hydroxypalmitoyl-[acyl-carrier-protein] hydro-lyase, EC 4.2.1.59, 4.2.1.58, 4.2.1.60, 4.2.1.61
   R-3-hydroxypalmitoyl-acyl-carrierprotein- <=> H2O + (2E)-Hexadecenoyl-[acp]  (cytosol)

16. trans hexadecenoyl-[acp] reductase (NADPH, B-specific), EC 1.3.1.39, 1.3.1.10
   H+ + NADPH + (2E)-Hexadecenoyl-[acp] <=> NADP + Palmitoyl-ACP  (cytosol)
   Genes: NZ_AP017305_1_5526281_5525523

17. 3-oxoacyl-[acyl-carrier-protein] synthase (n-C18:0), EC 2.3.1.179, 2.3.1.41
   H+ + Malonyl-acyl-carrierprotein- + Palmitoyl-ACP => CO2 + ACP + 3-Oxooctadecanoyl-[acyl-carrier protein]  (cytosol)
   Genes: NZ_AP017305_1_521563_522789

18. 3-oxoacyl-[acyl-carrier-protein] reductase (n-C18:0), EC 1.1.1.100
   H+ + NADPH + 3-Oxooctadecanoyl-[acyl-carrier protein] <=> NADP + R-3-Hydroxyoctadecanoyl-acyl-carrierprotein-  (cytosol)
   Genes: NZ_AP017305_1_1519689_1518958

19. 3-hydroxyacyl-[acyl-carrier-protein] dehydratase (n-C18:0), EC 4.2.1.59, 4.2.1.58, 4.2.1.60, 4.2.1.61
   R-3-Hydroxyoctadecanoyl-acyl-carrierprotein- => H2O + trans-octadec-2-enoyl-[acyl-carrier protein]  (cytosol)

20. (3R)-3-Hydroxybutanoyl-[acyl-carrier-protein] hydro-lyase, EC 4.2.1.59, 4.2.1.58, 4.2.1.60, 4.2.1.61
   (R)-3-Hydroxyoctanoyl-[acyl-carrier protein] => H2O + (2E)-Octenoyl-[acp]  (cytosol)

21. Octanoyl-[acyl-carrier protein]:malonyl-CoA C-acyltransferase(decarboxylating, oxoacyl- and enoyl-reducing and thioester-hydrolysing), EC 1.3.1.39, 1.3.1.10
   H+ + NADPH + (2E)-Octenoyl-[acp] => NADP + Octanoyl-ACP  (cytosol)
   Genes: NZ_AP017305_1_5526281_5525523

22. Octanoyl-[acyl-carrier protein]:malonyl-[acyl-carrier-protein] C-acyltransferase (decarboxylating), EC 2.3.1.179, 2.3.1.41
   H+ + Octanoyl-ACP + Malonyl-acyl-carrierprotein- => CO2 + 3-oxodecanoyl-acp + ACP  (cytosol)
   Genes: NZ_AP017305_1_3548703_3549665 or NZ_AP017305_1_521563_522789

23. (3R)-3-Hydroxydecanoyl-[acyl-carrier-protein]:NADP+ oxidoreductase, EC 1.1.1.100
   H+ + NADPH + 3-oxodecanoyl-acp => NADP + (R)-3-Hydroxydecanoyl-[acyl-carrier protein]  (cytosol)
   Genes: NZ_AP017305_1_1519689_1518958

24. (3R)-3-Hydroxybutanoyl-[acyl-carrier-protein] hydro-lyase, EC 4.2.1.59, 4.2.1.58, 4.2.1.60, 4.2.1.61
   (R)-3-Hydroxydecanoyl-[acyl-carrier protein] <=> H2O + (2E)-Decenoyl-[acp]  (cytosol)

25. fatty-acyl-ACP hydrolase, EC 3.1.2.14
   H2O + Octanoyl-ACP => H+ + ACP + octanoate  (cytosol)

26. octanoyl-CoA ligase, EC 6.2.1.3
   ATP + CoA + octanoate => PPi + H+ + AMP + Octanoyl-CoA  (cytosol)

27. (3R)-3-Hydroxypalmitoyl-[acyl-carrier-protein] hydro-lyase, EC 4.2.1.59, 4.2.1.58, 4.2.1.60, 4.2.1.61
   HMA <=> H2O + (2E)-Tetradecenoyl-[acp]  (cytosol)

28. (3R)-3-Hydroxypalmitoyl-[acyl-carrier-protein]:NADP+ oxidoreductase, EC 1.1.1.100
   NADP + R-3-hydroxypalmitoyl-acyl-carrierprotein- <=> H+ + NADPH + 3-oxohexadecanoyl-acp  (cytosol)
   Genes: NZ_AP017305_1_1519689_1518958

29. (3R)-3-Hydroxyhexanoyl-[acyl-carrier-protein]:NADP+ oxidoreductase, EC 1.1.1.100
   NADP + D-3-Hydroxyhexanoyl-[acp] <=> H+ + NADPH + 3-Oxohexanoyl-[acp]  (cytosol)
   Genes: NZ_AP017305_1_1519689_1518958

30. (3R)-3-Hydroxybutanoyl-[acyl-carrier protein]:NADP+ oxidoreductase, EC 1.1.1.100
   NADP + (R)-3-Hydroxybutanoyl-[acyl-carrier protein] <=> H+ + NADPH + Acetoacetyl-ACP  (cytosol)
   Genes: NZ_AP017305_1_1519689_1518958

31. (3R)-3-Hydroxydodecanoyl-[acyl-carrier-protein]:NADP+ oxidoreductase, EC 1.1.1.100
   NADP + D-3-Hydroxydodecanoyl-[acp] <=> H+ + NADPH + 3-oxododecanoyl-acp  (cytosol)
   Genes: NZ_AP017305_1_1519689_1518958

32. (3R)-3-Hydroxytetradecanoyl-[acyl-carrier-protein]:NADP+ oxidoreductase, EC 1.1.1.100
   NADP + HMA <=> H+ + NADPH + 3-oxotetradecanoyl-acp  (cytosol)
   Genes: NZ_AP017305_1_1519689_1518958

33. Tetradecanoyl-[acyl-carrier protein]:malonyl-[acyl-carrier-protein] C-acyltransferase (decarboxylating), EC 2.3.1.179, 2.3.1.41
   H+ + Myristoyl-ACP + Malonyl-acyl-carrierprotein- => CO2 + 3-oxohexadecanoyl-acp + ACP  (cytosol)
   Genes: NZ_AP017305_1_3548703_3549665 or NZ_AP017305_1_521563_522789

34. butyryl-[acyl-carrier protein]:malonyl-[acyl-carrier-protein] C-acyltransferase (decarboxylating), EC 2.3.1.179, 2.3.1.41
   H+ + Butyryl-ACP + Malonyl-acyl-carrierprotein- => CO2 + 3-Oxohexanoyl-[acp] + ACP  (cytosol)
   Genes: NZ_AP017305_1_3548703_3549665 or NZ_AP017305_1_521563_522789

35. Decanoyl-[acyl-carrier protein]:malonyl-[acyl-carrier-protein] C-acyltransferase (decarboxylating), EC 2.3.1.179, 2.3.1.41
   H+ + Decanoyl-ACP + Malonyl-acyl-carrierprotein- => CO2 + 3-oxododecanoyl-acp + ACP  (cytosol)
   Genes: NZ_AP017305_1_3548703_3549665 or NZ_AP017305_1_521563_522789

36. Dodecanoyl-[acyl-carrier protein]: malonyl-CoA C-acyltransferase(decarboxylating, oxoacyl- and enoyl-reducing and thioester-hydrolysing), EC 1.3.1.39, 1.3.1.10
   H+ + NADPH + (2E)-Dodecenoyl-[acp] => NADP + Dodecanoyl-ACP  (cytosol)
   Genes: NZ_AP017305_1_5526281_5525523

37. dodecanoyl-[acyl-carrier-protein]:malonyl-[acyl-carrier-protein] C-acyltransferase (decarboxylating), EC 2.3.1.179, 2.3.1.41
   H+ + Dodecanoyl-ACP + Malonyl-acyl-carrierprotein- => CO2 + 3-oxotetradecanoyl-acp + ACP  (cytosol)
   Genes: NZ_AP017305_1_3548703_3549665 or NZ_AP017305_1_521563_522789

38. Dodecanoyl-[acyl-carrier-protein] hydrolase, EC 3.1.2.21
   H2O + Dodecanoyl-ACP => H+ + ACP + ddca  (cytosol)
   Genes: NZ_AP017305_1_312287_314530 or NZ_AP017305_1_3843273_3845672 or NZ_AP017305_1_404205_401965 or NZ_AP017305_1_4783329_4780885 or NZ_AP017305_1_504174_506792

39. acyl-coenzyme A ligase, EC 6.2.1.3
   ATP + CoA + ddca => PPi + H+ + AMP + Lauroyl-CoA  (cytosol)

40. Acyl-[acyl-carrier protein]:NADP+ oxidoreductase (A-specific), EC 1.3.1.39, 1.3.1.10
   H+ + NADPH + trans-2,3-Dehydroacyl-[acyl-carrier protein] => NADP + Acyl-[acyl-carrier protein]  (cytosol)
   Genes: NZ_AP017305_1_5526281_5525523

41. (3R)-3-Hydroxypalmitoyl-[acyl-carrier protein] hydro-lyase, EC 4.2.1.59, 4.2.1.58, 4.2.1.60, 4.2.1.61
   R-3-hydroxypalmitoyl-acyl-carrierprotein- <=> H2O + 2-Hexadecenoyl-[acyl-carrier protein]  (cytosol)

42. 3-oxoacyl-[acyl-carrier-protein] synthase (n-C12:1), EC 2.3.1.179, 2.3.1.41
   H+ + Malonyl-acyl-carrierprotein- + cis-dec-3-enoyl-[acyl-carrier protein] => CO2 + ACP + 3-oxo-cis-dodec-5-enoyl-[acyl-carrier protein]  (cytosol)
   Genes: NZ_AP017305_1_521563_522789

43. 3-oxoacyl-[acyl-carrier-protein] reductase (n-C12:1), EC 1.1.1.100
   H+ + NADPH + 3-oxo-cis-dodec-5-enoyl-[acyl-carrier protein] <=> NADP + (R)-3-hydroxy-cis-dodec-5-enoyl-[acyl-carrier protein]  (cytosol)
   Genes: NZ_AP017305_1_1519689_1518958

44. 3-hydroxyacyl-[acyl-carrier-protein] dehydratase (n-C12:1), EC 4.2.1.59, 4.2.1.58, 4.2.1.60, 4.2.1.61
   (R)-3-hydroxy-cis-dodec-5-enoyl-[acyl-carrier protein] => H2O + trans-3-cis-5-dodecenoyl-[acyl-carrier protein]  (cytosol)

45. 3-oxoacyl-[acyl-carrier-protein] synthase (n-C14:1), EC 2.3.1.179, 2.3.1.41
   H+ + Malonyl-acyl-carrierprotein- + cis-dodec-5-enoyl-[acyl-carrier protein] => CO2 + ACP + 3-oxo-cis-myristol-7-eoyl-[acyl-carrier protein]  (cytosol)
   Genes: NZ_AP017305_1_521563_522789

46. 3-oxoacyl-[acyl-carrier-protein] reductase (n-C14:1), EC 1.1.1.100
   H+ + NADPH + 3-oxo-cis-myristol-7-eoyl-[acyl-carrier protein] <=> NADP + (R)-3-hydroxy-cis-myristol-7-eoyl-[acyl-carrier protein]  (cytosol)
   Genes: NZ_AP017305_1_1519689_1518958

47. 3-hydroxyacyl-[acyl-carrier-protein] dehydratase (n-C14:1), EC 4.2.1.59, 4.2.1.58, 4.2.1.60, 4.2.1.61
   (R)-3-hydroxy-cis-myristol-7-eoyl-[acyl-carrier protein] => H2O + trans-3-cis-7-myristoleoyl-[acyl-carrier protein]  (cytosol)

48. 3-oxoacyl-[acyl-carrier-protein] synthase (n-C16:1), EC 2.3.1.179, 2.3.1.41
   H+ + Malonyl-acyl-carrierprotein- + Tetradecenoyl-ACP => CO2 + ACP + 3-oxo-cis-palm-9-eoyl-[acyl-carrier protein]  (cytosol)
   Genes: NZ_AP017305_1_521563_522789

49. 3-oxoacyl-[acyl-carrier-protein] reductase (n-C16:1), EC 1.1.1.100
   H+ + NADPH + 3-oxo-cis-palm-9-eoyl-[acyl-carrier protein] <=> NADP + (R)-3-hydroxy-cis-palm-9-eoyl-[acyl-carrier protein]  (cytosol)
   Genes: NZ_AP017305_1_1519689_1518958

50. 3-hydroxyacyl-[acyl-carrier-protein] dehydratase (n-C16:1), EC 4.2.1.59, 4.2.1.58, 4.2.1.60, 4.2.1.61
   (R)-3-hydroxy-cis-palm-9-eoyl-[acyl-carrier protein] => H2O + trans-3-cis-9-palmitoleoyl-[acyl-carrier protein]  (cytosol)

51. 3-oxoacyl-[acyl-carrier-protein] synthase (n-C18:1), EC 2.3.1.179, 2.3.1.41
   H+ + Malonyl-acyl-carrierprotein- + Hexadecenoyl-ACP => CO2 + ACP + 3-oxo-cis-vacc-11-enoyl-[acyl-carrier protein]  (cytosol)
   Genes: NZ_AP017305_1_521563_522789

52. 3-oxoacyl-[acyl-carrier-protein] reductase (n-C18:1), EC 1.1.1.100
   H+ + NADPH + 3-oxo-cis-vacc-11-enoyl-[acyl-carrier protein] <=> NADP + (R)-3-hydroxy-cis-vacc-11-enoyl-[acyl-carrier protein]  (cytosol)
   Genes: NZ_AP017305_1_1519689_1518958

53. 3-hydroxyacyl-[acyl-carrier-protein] dehydratase (n-C18:1), EC 4.2.1.59, 4.2.1.58, 4.2.1.60, 4.2.1.61
   (R)-3-hydroxy-cis-vacc-11-enoyl-[acyl-carrier protein] => H2O + trans-3-cis-11-vacceoyl-[acyl-carrier protein]  (cytosol)

54. fatty-acyl-ACP hydrolase, EC 3.1.2.14
   H2O + Decanoyl-ACP => H+ + ACP + Decanoate  (cytosol)

55. fatty-acid--CoA ligase (decanoate), peroxisomal, EC 6.2.1.3
   ATP + CoA + Decanoate => PPi + H+ + AMP + Decanoyl-CoA  (cytosol)

56. fatty-acyl-ACP hydrolase, EC 3.1.2.14
   H2O + Myristoyl-ACP => H+ + ACP + Myristic acid  (cytosol)

57. acyl-coenzyme A ligase, EC 6.2.1.3
   ATP + CoA + Myristic acid => PPi + H+ + AMP + Myristoyl-CoA  (cytosol)

58. fatty-acid-CoA ligase (decanoate transport via vectoral Co-A coupling), EC 6.2.1.3
   ATP [cytosol] + CoA [cytosol] + H+ [extracellular space] + Decanoate [extracellular space] => PPi [cytosol] + 2 H+ [cytosol] + AMP [cytosol] + Decanoyl-CoA [cytosol]

59. fatty-acid-CoA ligase (dodecanoate transport via vectoral Co-A coupling), EC 6.2.1.3
   ATP [cytosol] + CoA [cytosol] + H+ [extracellular space] + ddca [extracellular space] => PPi [cytosol] + 2 H+ [cytosol] + AMP [cytosol] + Lauroyl-CoA [cytosol]

60. fatty-acid-CoA ligase (tetradecanoate transport via vectoral Co-A coupling), EC 6.2.1.3
   ATP [cytosol] + CoA [cytosol] + H+ [extracellular space] + Myristic acid [extracellular space] => PPi [cytosol] + 2 H+ [cytosol] + AMP [cytosol] + Myristoyl-CoA [cytosol]

61. fatty-acid-CoA ligase (tetradecenoate transport via vectoral Co-A coupling), EC 6.2.1.3
   ATP [cytosol] + CoA [cytosol] + H+ [extracellular space] + tetradecenoate [extracellular space] => PPi [cytosol] + H+ [cytosol] + AMP [cytosol] + Tetradecenoyl-CoA [cytosol]

62. fatty-acid-CoA ligase (hexadecanoate transport via vectoral Co-A coupling), EC 6.2.1.3
   ATP [cytosol] + CoA [cytosol] + H+ [extracellular space] + Palmitate [extracellular space] => PPi [cytosol] + 2 H+ [cytosol] + AMP [cytosol] + Palmitoyl-CoA [cytosol]

63. fatty-acid-CoA ligase (hexadecenoate transport via vectoral Co-A coupling), EC 6.2.1.3
   ATP [cytosol] + CoA [cytosol] + H+ [extracellular space] + hexadecenoate [extracellular space] => PPi [cytosol] + H+ [cytosol] + AMP [cytosol] + Hexadecenoyl-CoA [cytosol]

64. fatty-acid-CoA ligase (octadecanoate transport via vectoral Co-A coupling), EC 6.2.1.3
   ATP [cytosol] + CoA [cytosol] + H+ [extracellular space] + ocdca [extracellular space] => PPi [cytosol] + 2 H+ [cytosol] + AMP [cytosol] + strcoa [cytosol]

65. fatty-acid-CoA ligase (octadecenoate transport via vectoral Co-A coupling), EC 6.2.1.3
   ATP [cytosol] + CoA [cytosol] + H+ [extracellular space] + octadecenoate [extracellular space] => PPi [cytosol] + H+ [cytosol] + AMP [cytosol] + Octadecenoyl-CoA [cytosol]

66. fatty-acid-CoA ligase (hexanoate transport via vectoral Co-A coupling), EC 6.2.1.3
   ATP [cytosol] + CoA [cytosol] + H+ [extracellular space] + Hexanoate [extracellular space] => PPi [cytosol] + 2 H+ [cytosol] + AMP [cytosol] + Hexanoyl-CoA [cytosol]

67. fatty-acid-CoA ligase (octanoate transport via vectoral Co-A coupling), EC 6.2.1.3
   ATP [cytosol] + CoA [cytosol] + H+ [extracellular space] + octanoate [extracellular space] => PPi [cytosol] + 2 H+ [cytosol] + AMP [cytosol] + Octanoyl-CoA [cytosol]

68. fatty-acid--CoA ligase (octadecynoate), EC 6.2.1.3
   ATP + CoA + octadecynoate => PPi + AMP + Octadecynoyl-CoA  (cytosol)

69. fatty-acyl-ACP hydrolase, EC 3.1.2.14
   H2O + Octadecanoyl-ACP => H+ + ACP + ocdca  (cytosol)

70. acyl-coenzyme A ligase, EC 6.2.1.3
   ATP + CoA + ocdca => PPi + H+ + AMP + strcoa  (cytosol)

71. fatty-acid--CoA ligase (Iso-C16:1), EC 6.2.1.3
   ATP + CoA + Fatty acid (Iso-C16:1) <=> PPi + H+ + AMP + Iso-C16:1 CoA  (cytosol)

72. fatty-acid--CoA ligase (anteiso-C17:1), EC 6.2.1.3
   ATP + CoA + Fatty acid (Anteiso-C17:1) <=> PPi + H+ + AMP + Anteiso-C17:1 CoA  (cytosol)

73. fatty-acid--CoA ligase (Iso-C17:1), EC 6.2.1.3
   ATP + CoA + Fatty acid (Iso-C17:1) <=> PPi + H+ + AMP + Iso-C17:1 CoA  (cytosol)

74. fatty-acid--CoA ligase (Iso-C14:0), EC 6.2.1.3
   ATP + CoA + fa1 => PPi + AMP + Iso-C14:0 CoA  (cytosol)

75. fatty-acid--CoA ligase (anteiso-C15:0), EC 6.2.1.3
   ATP + CoA + fa4 => PPi + AMP + Anteiso-C15:0 CoA  (cytosol)

76. fatty-acid--CoA ligase (Iso-C15:0), EC 6.2.1.3
   ATP + CoA + fa3 => PPi + AMP + Iso-C15:0 CoA  (cytosol)

77. fatty-acid--CoA ligase (Iso-C16:0), EC 6.2.1.3
   ATP + CoA + fa6 => PPi + AMP + Iso-C16:0 CoA  (cytosol)

78. fatty-acid--CoA ligase (Iso-C17:0), EC 6.2.1.3
   ATP + CoA + fa11 => PPi + AMP + Iso-C17:0 CoA  (cytosol)

79. acyl coa transferase (c18:1(c9)), EC 6.2.1.3
   ATP + CoA + Oleate => PPi + H+ + AMP + cis-octadec-9-enoyl-coa  (cytosol)

80. b-ketoacyl synthetase (Iso-C14:0), EC 2.3.1.179, 2.3.1.41
   12 H+ + 8 NADPH + 4 Malonyl-acyl-carrierprotein- + Iso-C6:0 ACP => 4 H2O + 4 CO2 + 8 NADP + 4 ACP + Iso-C14:0 ACP  (cytosol)
   Genes: NZ_AP017305_1_521563_522789

81. b-ketoacyl synthetase (Iso-C15:0), EC 2.3.1.179, 2.3.1.41
   12 H+ + 8 NADPH + 4 Malonyl-acyl-carrierprotein- + Iso-C7:0 ACP => 4 H2O + 4 CO2 + 8 NADP + 4 ACP + iso-C15:0 ACP  (cytosol)
   Genes: NZ_AP017305_1_521563_522789

82. b-ketoacyl synthetase (C15:0), EC 2.3.1.179, 2.3.1.41
   15 H+ + 10 NADPH + 5 Malonyl-acyl-carrierprotein- + Fatty Acid (n-C5:0 ACP) => 5 H2O + 5 CO2 + 10 NADP + 5 ACP + pentadecanoyl-ACP (n-C15:0ACP)  (cytosol)
   Genes: NZ_AP017305_1_521563_522789

83. b-ketoacyl synthetase (Iso-C16:0), EC 2.3.1.179, 2.3.1.41
   15 H+ + 10 NADPH + 5 Malonyl-acyl-carrierprotein- + Iso-C6:0 ACP => 5 H2O + 5 CO2 + 10 NADP + 5 ACP + Iso-C16:0 ACP  (cytosol)
   Genes: NZ_AP017305_1_521563_522789

84. b-ketoacyl synthetase (C17:0), EC 2.3.1.179, 2.3.1.41
   18 H+ + 12 NADPH + 6 Malonyl-acyl-carrierprotein- + Fatty Acid (n-C5:0 ACP) => 6 H2O + 6 CO2 + 12 NADP + 6 ACP + heptadecanoyl-ACP (n-C17:0ACP)  (cytosol)
   Genes: NZ_AP017305_1_521563_522789

85. MALONYL-ACPDECARBOX-RXN, EC 2.3.1.179, 2.3.1.41
   H+ + Malonyl-acyl-carrierprotein- => CO2 + Acetyl-ACP  (cytosol)
   Genes: NZ_AP017305_1_521563_522789

86. Acyl-[acyl-carrier-protein]:malonyl-[acyl-carrier-protein] C-acyltransferase (decarboxylating), EC 2.3.1.179, 2.3.1.41
   H+ + Malonyl-acyl-carrierprotein- + Acetyl-ACP => CO2 + Acetoacetyl-ACP + ACP  (cytosol)
   Genes: NZ_AP017305_1_3548703_3549665 or NZ_AP017305_1_521563_522789

87. RXN-9548, EC 3.1.2.14
   H2O + Stearoyl-[acyl-carrier protein] => H+ + ACP + ocdca  (cytosol)

Genes: NZ_AP017305_1_1519689_1518958, NZ_AP017305_1_3548703_3549665, NZ_AP017305_1_521563_522789, NZ_AP017305_1_5526281_5525523, NZ_AP017305_1_312287_314530, NZ_AP017305_1_3843273_3845672, NZ_AP017305_1_404205_401965, NZ_AP017305_1_4783329_4780885, NZ_AP017305_1_504174_506792

Subsystem: PWY-8279